Pathway: Glycolysis / Gluconeogenesis - Lactococcus lactis subsp. lactis KF147
KEGG pathway llk00010
Organism: Lactococcus lactis subsp. lactis KF147 (Prokaryotes > Bacteria > Bacilli > Lactococcus)
The steps and any description are KEGG's general ones. This genome's genes are matched to them by orthology.
Class: Metabolism > Carbohydrate metabolism

Glycolysis is the process of converting glucose into pyruvate and generating small amounts of ATP (energy) and NADH (reducing power). It is a central pathway that produces important precursor metabolites: six-carbon compounds of glucose-6P and fructose-6P and three-carbon compounds of glycerone-P, glyceraldehyde-3P, glycerate-3P, phosphoenolpyruvate, and pyruvate. Acetyl-CoA, another important precursor metabolite, is produced by oxidative decarboxylation of pyruvate. When the enzyme genes of this pathway are examined in completely sequenced genomes, the reaction steps of three-carbon compounds from glycerone-P to pyruvate form a conserved core module, which is found in almost all organisms and which sometimes contains operon structures in bacterial genomes. Gluconeogenesis is a synthesis pathway of glucose from noncarbohydrate precursors. It is essentially a reversal of glycolysis with minor variations of alternative paths.

Glycolysis (Embden-Meyerhof pathway), glucose => pyruvate (module M00001, complete in this genome):
Step 1: alpha-D-Glucose => alpha-D-Glucose 6-phosphate. ATP + alpha-D-Glucose <=> ADP + alpha-D-Glucose 6-phosphate (R01786, EC 2.7.1.2). Catalysed by glucokinase: glk (LLKF_2211).
Step 2: alpha-D-Glucose 6-phosphate <=> D-Fructose 6-phosphate (R13199, EC 5.3.1.9). Catalysed by glucose-6-phosphate isomerase: pgi (LLKF_2414).
Step 3: D-Fructose 6-phosphate => D-Fructose 1,6-bisphosphate. ATP + D-Fructose 6-phosphate <=> ADP + D-Fructose 1,6-bisphosphate (R00756, EC 2.7.1.11). Catalysed by 6-phosphofructokinase 1: pfkA (LLKF_1424).
Step 4: D-Fructose 1,6-bisphosphate <=> Glycerone phosphate + D-Glyceraldehyde 3-phosphate (R01068, EC 4.1.2.13). Catalysed by fructose-bisphosphate aldolase, class II: fbaA (LLKF_2102).
Step 5: Glycerone phosphate <=> D-Glyceraldehyde 3-phosphate. D-Glyceraldehyde 3-phosphate <=> Glycerone phosphate (R01015, EC 5.3.1.1). Catalysed by triosephosphate isomerase (TIM): tpiA (LLKF_1159).
Step 6: D-Glyceraldehyde 3-phosphate <=> 3-Phospho-D-glyceroyl phosphate. D-Glyceraldehyde 3-phosphate + Orthophosphate + NAD+ <=> 3-Phospho-D-glyceroyl phosphate + NADH + H+ (R01061, EC 1.2.1.12). Catalysed by glyceraldehyde 3-phosphate dehydrogenase (phosphorylating): gapA (LLKF_0537), gapB (LLKF_2514).
Step 7: 3-Phospho-D-glyceroyl phosphate <=> 3-Phospho-D-glycerate. ATP + 3-Phospho-D-glycerate <=> ADP + 3-Phospho-D-glyceroyl phosphate (R01512, EC 2.7.2.3). Catalysed by phosphoglycerate kinase: pgk (LLKF_0242).
Step 8: 3-Phospho-D-glycerate <=> 2-Phospho-D-glycerate. 2-Phospho-D-glycerate <=> 3-Phospho-D-glycerate (R01518, EC 5.4.2.11). Catalysed by 2,3-bisphosphoglycerate-dependent phosphoglycerate mutase: yrgI (LLKF_1885), pmg (LLKF_0391).
Step 9: 2-Phospho-D-glycerate <=> Phosphoenolpyruvate. 2-Phospho-D-glycerate <=> Phosphoenolpyruvate + H2O (R00658, EC 4.2.1.11). Catalysed by enolase 1/2/3: enoA (LLKF_0273), enoB (LLKF_0634).
Step 10: Phosphoenolpyruvate => Pyruvate. ATP + Pyruvate <=> ADP + Phosphoenolpyruvate (R00200, EC 2.7.1.40). Catalysed by pyruvate kinase: pyk (LLKF_0097), pyk (LLKF_1423).

Pyruvate oxidation, pyruvate => acetyl-CoA (module M00307, complete in this genome):
Step 1: Pyruvate + Thiamin diphosphate => 2-(alpha-Hydroxyethyl)thiamine diphosphate. Pyruvate + Thiamin diphosphate <=> 2-(alpha-Hydroxyethyl)thiamine diphosphate + CO2 (R00014, EC 1.2.4.1). Catalysed by pyruvate dehydrogenase E1 component subunit alpha: pdhA (LLKF_0038); pyruvate dehydrogenase E1 component subunit beta: pdhB (LLKF_0037).
Step 2: 2-(alpha-Hydroxyethyl)thiamine diphosphate + Enzyme N6-(lipoyl)lysine <=> [Dihydrolipoyllysine-residue acetyltransferase] S-acetyldihydrolipoyllysine + Thiamin diphosphate (R03270, EC 1.2.4.1). Catalysed by pyruvate dehydrogenase E1 component subunit alpha: pdhA; pyruvate dehydrogenase E1 component subunit beta: pdhB.
Step 3: [Dihydrolipoyllysine-residue acetyltransferase] S-acetyldihydrolipoyllysine <=> Acetyl-CoA + Enzyme N6-(dihydrolipoyl)lysine. Acetyl-CoA + Enzyme N6-(dihydrolipoyl)lysine <=> CoA + [Dihydrolipoyllysine-residue acetyltransferase] S-acetyldihydrolipoyllysine (R02569, EC 2.3.1.12). Catalysed by pyruvate dehydrogenase E2 component (dihydrolipoyllysine-residue acetyltransferase): pdhC (LLKF_0036).
- Alternative to steps 1-3: Pyruvate => Acetyl-CoA. Pyruvate + CoA + NAD+ <=> Acetyl-CoA + CO2 + NADH + H+ (R00209, EC 1.2.1.104). Catalysed by pyruvate dehydrogenase E1 component subunit alpha: pdhA; pyruvate dehydrogenase E1 component subunit beta: pdhB; dihydrolipoyl dehydrogenase: pdhD (LLKF_0035); pyruvate dehydrogenase E2 component (dihydrolipoyllysine-residue acetyltransferase): pdhC. Alternatively: 2 Reduced ferredoxin + Acetyl-CoA + CO2 + 2 H+ <=> 2 Oxidized ferredoxin + Pyruvate + CoA (R01196, EC 1.2.7.1). Catalysed by pyruvate-ferredoxin/flavodoxin oxidoreductase: nifJ (LLKF_0474). Alternatively: Pyruvate + CoA + Oxidized flavodoxin <=> Acetyl-CoA + CO2 + Reduced flavodoxin (R10866, EC 1.2.8.1). Catalysed by pyruvate-ferredoxin/flavodoxin oxidoreductase: nifJ.
Step 4: Enzyme N6-(dihydrolipoyl)lysine <=> Enzyme N6-(lipoyl)lysine. Enzyme N6-(dihydrolipoyl)lysine + NAD+ <=> Enzyme N6-(lipoyl)lysine + NADH + H+ (R07618, EC 1.8.1.4). Catalysed by dihydrolipoyl dehydrogenase: pdhD.

Further reactions:
- D-Fructose 1,6-bisphosphate => D-Fructose 6-phosphate. D-Fructose 1,6-bisphosphate + H2O <=> D-Fructose 6-phosphate + Orthophosphate (R00762, EC 3.1.3.11). Catalysed by fructose-1,6-bisphosphatase III: fbp (LLKF_0253), fbp (LLKF_2269).
- alpha-D-Glucose <=> beta-D-Glucose (R01602, EC 5.1.3.3). Catalysed by aldose 1-epimerase: xylM (LLKF_1627), galM (LLKF_2168).
- beta-D-Glucose => beta-D-Glucose 6-phosphate. ATP + beta-D-Glucose <=> ADP + beta-D-Glucose 6-phosphate (R01600, EC 2.7.1.2). Catalysed by glucokinase: glk.
- alpha-D-Glucose 6-phosphate <=> beta-D-Glucose 6-phosphate (R02739, EC 5.3.1.9). Catalysed by glucose-6-phosphate isomerase: pgi.
- alpha-D-Glucose 6-phosphate <=> beta-D-Fructose 6-phosphate (R02740, EC 5.3.1.9). Catalysed by glucose-6-phosphate isomerase: pgi.
- (S)-Lactate <=> Pyruvate. (S)-Lactate + NAD+ <=> Pyruvate + NADH + H+ (R00703, EC 1.1.1.27). Catalysed by L-lactate dehydrogenase: LLKF_0494, ldhB (LLKF_0427), ldhL (LLKF_1422), ldhX (LLKF_1154).
- Ethanol <=> Acetaldehyde. Ethanol + NAD+ <=> Acetaldehyde + NADH + H+ (R00754, EC 1.1.1.1). Catalysed by acetaldehyde dehydrogenase / alcohol dehydrogenase: adhE (LLKF_2398); alcohol dehydrogenase, propanol-preferring: adhA (LLKF_1981).
- D-Glucose 1-phosphate => alpha-D-Glucose. D-Glucose 1-phosphate + H2O <=> alpha-D-Glucose + Orthophosphate (R00947, EC 3.1.3.10). Catalysed by glucose-1-phosphatase: ybbC (LLKF_0077).
- D-Glucose => alpha-D-Glucose 6-phosphate. Protein N(pi)-phospho-L-histidine + D-Glucose <=> Protein histidine + alpha-D-Glucose 6-phosphate (R02738, EC 2.7.1.199). Catalysed by sugar PTS system EIIA component: yedE (LLKF_0479).
- Salicin => Salicin 6-phosphate. Protein N(pi)-phospho-L-histidine + Salicin <=> Protein histidine + Salicin 6-phosphate (R04394, EC 2.7.1.-). Catalysed by sugar PTS system EIIA component: yedE.
- Salicin 6-phosphate => beta-D-Glucose 6-phosphate. Salicin 6-phosphate + H2O <=> Salicyl alcohol + beta-D-Glucose 6-phosphate (R05134, EC 3.2.1.86). Catalysed by 6-phospho-beta-glucosidase: bglA (LLKF_0469), pbg (LLKF_0673), pbg (LLKF_0676), pbg (LLKF_0837), bglH (LLKF_1563), ypcA (LLKF_1603), pbg (LLKF_1830), bglS (LLKF_0170), LLKF_1441.
- Arbutin => Arbutin 6-phosphate. Protein N(pi)-phospho-L-histidine + Arbutin <=> Protein histidine + Arbutin 6-phosphate (R05132, EC 2.7.1.-). Catalysed by sugar PTS system EIIA component: yedE.
- Arbutin 6-phosphate => beta-D-Glucose 6-phosphate. Arbutin 6-phosphate + H2O <=> Hydroquinone + beta-D-Glucose 6-phosphate (R05133, EC 3.2.1.86). Catalysed by 6-phospho-beta-glucosidase: bglA, pbg, bglH, ypcA, bglS, LLKF_1441.

Compounds on the reference map, across all species:
Pyruvate; Acetyl-CoA; D-Glucose; Acetate; Oxaloacetate; Thiamin diphosphate; Phosphoenolpyruvate; Acetaldehyde; D-Fructose 6-phosphate; D-Glucose 1-phosphate; Glycerone phosphate; D-Glyceraldehyde 3-phosphate; (S)-Lactate; 3-Phospho-D-glycerate; beta-D-Glucose; 3-Phospho-D-glyceroyl phosphate; alpha-D-Glucose; D-Fructose 1,6-bisphosphate; Ethanol; 2-Phospho-D-glycerate; alpha-D-Glucose 6-phosphate; 2,3-Bisphospho-D-glycerate; beta-D-Glucose 6-phosphate; Salicin; 2-(alpha-Hydroxyethyl)thiamine diphosphate; Arbutin; Arbutin 6-phosphate; Salicin 6-phosphate; Enzyme N6-(lipoyl)lysine; Enzyme N6-(dihydrolipoyl)lysine; [Dihydrolipoyllysine-residue acetyltransferase] S-acetyldihydrolipoyllysine

Modules complete in this genome:
- Glycolysis, core module involving three-carbon compounds (M00002)
- Glycolysis (Embden-Meyerhof pathway), glucose => pyruvate (M00001)
- Pyruvate oxidation, pyruvate => acetyl-CoA (M00307)

Related pathways:
- Citrate cycle (TCA cycle); Pentose phosphate pathway; Starch and sucrose metabolism; Pyruvate metabolism; Propanoate metabolism; Carbon fixation by Calvin cycle
